yeast_test (molecular-systems-biology/thermo-flux): Exchange and demand reactions
Organism: an organism or community that the file does not name
24 reactions.

Boundary reactions, extracellular space, both ways: Acetate; Bicarbonate; charge; Ethanol; glc-D; Glycerol; H+; H2O; Ammonia; O2; Phosphate; Pyruvate; Sulfate; Succinate; D-Galactose; D-Mannose; Maltose C12H22O11; Biomass: total.
Boundary reactions, cytosol, both ways: Lipids c; polysacch; storage; proteins; DNA; RNA c.